One carbon pool by folate in Coprococcus sp. CAG:782 (metagenomic species pangenome msp_0668)
Subsystem of Gut microbiome atlas model msp_0668, a genome-scale metabolic model of Coprococcus sp. CAG:782 (metagenomic species pangenome msp_0668). It holds 14 reactions.
The model file names no subsystems; reactions are grouped by the subsystem or pathway that their identifiers have in BiGG, VMH, KEGG or MetaCyc, so a group may be only a fragment of its pathway.

1. 5,6,7,8-Tetrahydrofolate:NAD+ oxidoreductase (rxn00684), EC 1.5.1.3
   NADH + H+ + Dihydrofolate -> NAD + Tetrahydrofolate  (cytosol)

2. Formate:tetrahydrofolate ligase (ADP-forming) (rxn00690), EC 3.5.4.9, 6.3.4.3
   ATP + Formate + Tetrahydrofolate -> ADP + Phosphate + 10-Formyltetrahydrofolate  (cytosol)

3. 5,10-Methenyltetrahydrofolate 5-hydrolase(decyclizing) (rxn01211), EC 3.5.4.9, 6.3.4.3
   H2O + 5-10-Methenyltetrahydrofolate <-> H+ + 10-Formyltetrahydrofolate  (cytosol)

4. 10-Formyltetrahydrofolate:L-methionyl-tRNA N-formyltransferase (rxn06538), EC 2.1.2.9
   10-Formyltetrahydrofolate + L-Methionyl-tRNA -> H+ + Tetrahydrofolate + N-Formylmethionyl-tRNA  (cytosol)

5. dihydrofolate reductase (rxn12649), EC 1.5.1.3
   2 NADP + Tetrahydrofolate -> 2 NADPH + 2 H+ + Folate  (cytosol)

6. 5,6,7,8-Tetrahydrofolate:NAD+ oxidoreductase (rxn14120), EC 1.5.1.3
   2 NAD + Tetrahydrofolate <-> 2 NADH + 2 H+ + Folate  (cytosol)

7. 5,6,7,8-Tetrahydrofolate:NADP+ oxidoreductase (rxn00686), EC 1.5.1.3
   NADPH + H+ + Dihydrofolate -> NADP + Tetrahydrofolate  (cytosol)

8. 5,10-methylenetetrahydrofolate:NADP+ oxidoreductase (rxn00907), EC 1.5.1.5
   NADP + 5-10-Methylenetetrahydrofolate <-> NADPH + 5-10-Methenyltetrahydrofolate  (cytosol)

9. rxn03005, EC 2.1.2.2
   H2O + 5-10-Methenyltetrahydrofolate + GAR -> 2 H+ + Tetrahydrofolate + N-Formyl-GAR  (cytosol)

10. 5-methyltetrahydrofolate:NADP+ oxidoreductase (rxn00910), EC 1.5.1.20, 1.7.99.5
   NADPH + H+ + 5-10-Methylenetetrahydrofolate -> NADP + 5-Methyltetrahydrofolate  (cytosol)

11. Dihydrofolate:NAD+ oxidoreductase (rxn01601), EC 1.5.1.3
   NAD + Dihydrofolate -> NADH + H+ + Folate  (cytosol)

12. Dihydrofolate:NADP+ oxidoreductase (rxn01602), EC 1.5.1.3
   NADP + Dihydrofolate -> NADPH + H+ + Folate  (cytosol)

13. 5-Formyltetrahydrofolate cyclo-ligase (ADP-forming) (rxn01653), EC 6.3.3.2
   ATP + 5-Formyltetrahydrofolate -> ADP + Phosphate + 5-10-Methenyltetrahydrofolate  (cytosol)

14. 5-methyltetrahydrofolate:NAD+ oxidoreductase (rxn04954), EC 1.5.1.20
   NADH + H+ + 5-10-Methylenetetrahydrofolate -> NAD + 5-Methyltetrahydrofolate  (cytosol)